1262876.0 (lanl/friendlyNets): glycine biosynthesis II
Organism: Eggerthella sp. CAG:298
3 reactions.
The model file names no subsystems; reactions are grouped by the subsystem or pathway that their identifiers have in BiGG, VMH, KEGG or MetaCyc, so a group may be only a fragment of its pathway.

1. RXN-8629 (rxn25042_c0), EC 1.8.1.4
   DIHYDROLIPOYL-GCVH + NAD → PROTEIN-LIPOYLLYSINE + NADH + H+  (cytosol)

2. glycine:H-protein-lipoyllysine oxidoreductase (decarboxylating, acceptor-amino-methylating) (rxn19764_c0), EC 1.4.4.2
   Glycine + H+ + PROTEIN-LIPOYLLYSINE → CO2 + AMINOMETHYLDIHYDROLIPOYL-GCVH  (cytosol)

3. [protein]-8-S-aminomethyldihydrolipoyllysine:tetrahydrofolate aminomethyltransferase (ammonia-forming) (rxn19766_c0), EC 2.1.2.10
   AMINOMETHYLDIHYDROLIPOYL-GCVH + Tetrahydrofolate → NH3 + 5-10-Methylenetetrahydrofolate + DIHYDROLIPOYL-GCVH  (cytosol)